Nitrogen metabolism in Nesterenkonia massiliensis NP1
Subsystem of EMBL GEMs Nesterenkonia massiliensis NP1, a genome-scale metabolic model of Nesterenkonia massiliensis NP1. It holds 4 reactions and 2 genes.
The model file names no subsystems; reactions are grouped by the subsystem or pathway that their identifiers have in BiGG, VMH, KEGG or MetaCyc, so a group may be only a fragment of its pathway.

- Allantoin + H2O => Allantoate + H+ in the cytosol. Allantoinase (EC 3.5.2.5), encoded by WP_049897346.1.
- CO2 + H2O <=> Carbonic acid in the cytosol. Carboxylic acid dissociation, encoded by WP_044495978.1.
- 3 Ubiquinol-8 [cytosol] + 2 H+ [periplasm] + Nitrite [periplasm] => 3 Ubiquinone-8 [cytosol] + 2 H2O [periplasm] + Ammonium [periplasm]. Nitrite Reductase (Ubiquinole-8, periplasm), no gene assigned.
- 2 H+ + H2O + (-)-Ureidoglycolate => CO2 + Glyoxylate + 2 Ammonium in the cytosol. Ureidoglycolate hydrolase (EC 3.5.3.19), no gene assigned.

Genes: WP_049897346.1, WP_044495978.1